bacterial bioluminescence in an organism or community that the file does not name
Subsystem of miBC2022_Adlercreutzia_murintestinalis_DSM112345-draft (thh32/MiMiC2), a genome-scale metabolic model of an organism or community that the file does not name. It holds 20 reactions and 1 gene.

1. Palmitoyl-CoA hydrolase, EC 3.1.2.2
   H2O + Palmitoyl-CoA → H+ + CoA + Palmitate  (cytosol)
   KEGG R01274; MetaNetX MNXR99131

2. Dodecanoyl-[acyl-carrier-protein] hydrolase, EC 3.1.2.21
   H2O + Dodecanoyl-ACP → H+ + ACP + ddca  (cytosol)
   Genes: NODE_2_length_128759_cov_15.094683_84371_86623
   KEGG R04014; MetaNetX MNXR108591

3. fatty-acyl-ACP hydrolase, EC 3.1.2.14
   H2O + Decanoyl-ACP → H+ + ACP + Decanoate  (cytosol)
   KEGG R08158; MetaNetX MNXR111735

4. fatty-acyl-ACP hydrolase, EC 3.1.2.14
   H2O + Myristoyl-ACP → H+ + ACP + Myristic acid  (cytosol)
   KEGG R08159; MetaNetX MNXR111736

5. fatty-acyl-ACP hydrolase, EC 3.1.2.14
   H2O + Octanoyl-ACP → H+ + ACP + octanoate  (cytosol)
   KEGG R08157; MetaNetX MNXR111734

6. decanoyl-CoA hydrolase, EC 3.1.2.2
   H2O + Decanoyl-CoA → H+ + CoA + Decanoate  (cytosol)
   MetaNetX MNXR122908

7. lauroyl-CoA hydrolase, EC 3.1.2.2
   H2O + Lauroyl-CoA → H+ + CoA + ddca  (cytosol)
   MetaNetX MNXR122907

8. myristoyl-CoA hydrolase, EC 3.1.2.2
   H2O + Myristoyl-CoA → H+ + CoA + Myristic acid  (cytosol)
   MetaNetX MNXR122906

9. Stearoyl-CoA hydrolase, EC 3.1.2.2
   H2O + strcoa → H+ + CoA + ocdca  (cytosol)
   KEGG R08174; MetaNetX MNXR99133

10. fatty-acyl-ACP hydrolase, EC 3.1.2.14
   H2O + Octadecanoyl-ACP → H+ + ACP + ocdca  (cytosol)

11. Icosanoyl-CoA hydrolase, EC 3.1.2.2
   H2O + Icosanoyl-CoA → 2 H+ + CoA + Arachidic acid  (cytosol)
   KEGG R08175; MetaNetX MNXR111749

12. Oleoyl-CoA hydrolase, EC 3.1.2.2
   H2O + Oleoyl-CoA → H+ + CoA + Oleate  (cytosol)
   KEGG R08176; MetaNetX MNXR111750

13. Linoleoyl-CoA hydrolase, EC 3.1.2.2
   H2O + Linoleoyl-CoA → 2 H+ + CoA + Linoleate  (cytosol)
   KEGG R08177; MetaNetX MNXR99136

14. rxn11713, EC 3.1.2.2
   H2O + alpha-Linolenoyl-CoA → 2 H+ + CoA + Linolenate  (cytosol)
   KEGG R08178; MetaNetX MNXR99138

15. rxn11714, EC 3.1.2.2
   H2O + (5Z,8Z,11Z,14Z,17Z)-Icosapentaenoyl-CoA → 2 H+ + CoA + Eicosapentaenoic acid  (cytosol)
   KEGG R08179; MetaNetX MNXR111751

16. rxn11715, EC 3.1.2.2
   H2O + (4Z,7Z,10Z,13Z,16Z,19Z)-Docosahexaenoyl-CoA → 2 H+ + CoA + Docosahexaenoic acid  (cytosol)
   KEGG R08180; MetaNetX MNXR111752

17. rxn11716, EC 3.1.2.2
   H2O + gamma-Linolenoyl-CoA → 2 H+ + CoA + Gamolenic acid  (cytosol)
   KEGG R08181; MetaNetX MNXR111753

18. rxn11717, EC 3.1.2.2
   H2O + 8,11,14-Icosatrienoyl-CoA → 2 H+ + CoA + 8,11,14-Icosatrienoate  (cytosol)
   KEGG R08182; MetaNetX MNXR111754

19. rxn11718, EC 3.1.2.2
   H2O + Arachidonyl-CoA → 2 H+ + CoA + Arachidonate  (cytosol)
   KEGG R08183; MetaNetX MNXR111755

20. RXN-9548, EC 3.1.2.14
   H2O + Stearoyl-[acyl-carrier protein] → H+ + ACP + ocdca  (cytosol)